AGORA2 Enterococcus faecium LCT EF90: Exchange/demand reaction
Organism: Enterococcus faecium LCT EF90
168 reactions and 128 genes.

- ATP + H2O => ADP + H+ + phosphate in the cytosol. Demand for ATP, Cytosolic, no gene assigned. MetaNetX MNXR892.
- => DNA replication in the cytosol. DNA replication, encoded by (WP_033583144.1 or W75_RS0110300) and W75_RS0110230 and W75_RS0105610 and W75_RS0110050 and W75_RS0110055 and W75_RS0108450 and (W75_RS0108095 or W75_RS0110825 or W75_RS0112305) and W75_RS0112690 and W75_RS0100085 and W75_RS0105615 and unknown gene and (W75_RS0110335 or WP_002290141.1) and (WP_002336166.1 or W75_RS0105595) and W75_RS0106295 and W75_RS0110295 and (WP_002295626.1 or ssb [WP_002288368.1] or W75_RS0105580 or W75_RS0113340) and unknown gene and W75_RS0112665 and (W75_RS0112445 or W75_RS0108725) and W75_RS0105105 and (WP_002290218.1 or W75_RS0110100) and W75_RS0108445 and (W75_RS0105590 or WP_002293127.1).
- => Protein biosynthesis in the cytosol. Protein biosynthesis, encoded by W75_RS0101450 and W75_RS0110860 and W75_RS0112815 and W75_RS0107760 and W75_RS0106125 and W75_RS0108465 and W75_RS0105885 and W75_RS0112930 and W75_RS0103650 and W75_RS0106520 and W75_RS0109735 and W75_RS0105360 and W75_RS0105290 and W75_RS0107100 and W75_RS0104490 and unknown gene and W75_RS0107110 and W75_RS0112530 and W75_RS0104965 and W75_RS0105260 and W75_RS0105280 and W75_RS0109750 and W75_RS0109755 and W75_RS0105265 and W75_RS0106135 and W75_RS0101495 and W75_RS0105620 and (WP_016629107.1 or W75_RS0106410) and W75_RS0105340 and W75_RS0112540 and W75_RS0105325 and W75_RS0105890 and W75_RS0101445 and W75_RS0105310 and W75_RS0104495 and W75_RS0105315 and (W75_RS0104690 or W75_RS0105270) and W75_RS0105275 and W75_RS0105565 and W75_RS0106915 and W75_RS0105320 and W75_RS0105300 and W75_RS0105250 and W75_RS0108055 and W75_RS0106920 and (W75_RS0107905 or W75_RS0107060) and W75_RS0101125 and W75_RS0105245 and W75_RS0105305 and W75_RS0105220 and W75_RS0104800 and W75_RS0105295 and W75_RS0105330 and W75_RS0105210 and (W75_RS0106305 or WP_002293059.1) and W75_RS0105285 and W75_RS0105695 and W75_RS0111405 and W75_RS0110800 and W75_RS0101150 and W75_RS0105200 and W75_RS0105335 and W75_RS0101325 and W75_RS0106435 and W75_RS0105255 and W75_RS0107105 and W75_RS0105240 and W75_RS0105215 and W75_RS0108035 and W75_RS0100080 and W75_RS0109470 and W75_RS0105575 and W75_RS0108455 and W75_RS0105585 and W75_RS0108460 and W75_RS0105165 and W75_RS0105355.
- => RNA transcription in the cytosol. RNA transcription, encoded by (WP_016853296.1 or W75_RS0110330) and W75_RS0107290 and W75_RS0101130 and (W75_RS0112115 or W75_RS0105845) and unknown gene and W75_RS0108105 and unknown gene and W75_RS0105850 and (rnc [WP_002287896.1] or W75_RS0105110 or E6A31_RS12735 [WP_002293091.1]) and (W75_RS0105625 or WP_002293120.1) and W75_RS0110200 and W75_RS0105205 and W75_RS0107295.
Boundary reactions, cytosol, leaves the system: 2-(Hydroxymethyl)phenol; 4-Hydroxy-benzyl alcohol; 5-deoxyribose; Hydroquinone; Sodium; teichuronic acid (GlcA + GalNac, 45 repeating unit).
Boundary reactions, cytosol, both ways: 4,5-dihydroxy-2,3-pentanedione; Produced biomass; Peptidoglycan polymer (n-1 subunits).
Boundary reactions, extracellular space, both ways: 1,2-Diacyl-sn-glycerol (dioctadecanoyl, n-C18:0); 1,5-Diaminopentane; 2-Oxobutanoate; L-dopa; 4-Aminobutanoate; 4-Amino-5-hydroxymethyl-2-methylpyrimidine; 7-Aminoclonazepam; chenodeoxycholate; Acetate; Acetaldehyde; N-acetyl-D-glucosamine; (R)-Acetoin; Adenosine; Adenosylcobalamin; D-alanine; L-alanine; L-alanyl-L-aspartate; L-alanyl-L-glutamine; L-alanyl-L-glutamate; L-alanylglycine; L-alanyl-L-histidine; L-alanyl-L-leucine; L-alanyl-L-threonine; 7-Amino Nitrozepam; L-arabinose; Arabinotriose; Arbutin; L-arginine; Arsenobetaine; (R)-3-hydroxybutyrate; Biotin; calcium(2+); Cadmium; cellobiose; L-cysteinylglycine; Chloramphenicol; Choline; Cholate; Choline sulfate; Citrate; Chloride; Carbon dioxide; Co2+; L-Carnitine; crotonobetaine; Cu2+; Clonazepam; deoxycholic acid; Dextrin; Gemcitabine; 2,2-Difluorodeoxyuridine; glycochenodeoxycholate; Dopamine; 2-deoxy-D-ribose; Ethanol; Fe2+; Fe3+; Ferrichrome; Folate; Formate; D-Fructose; D-Galactose; galactitol; D-Glucosamine; gamma-butyrobetaine; glycocholate; D-glucose; L-glutamine; L-glutamate; Glycine; Glycyl-L-asparagine; Glycyl-L-aspartate; glycine betaine; Glycerol; Gly-Cys; Glycyl-L-glutamine; Glycyl-L-glutamate; Glycylleucine; Glycyl-L-methionine; Glycylphenylalanine; Glycylproline; Glycyl-L-tyrosine; proton; Water; Hg2+; L-histidine; Hypoxanthine; L-isoleucine; potassium; Kestose (2 fru, 1 glc inulin-type fructo-oligosaccharide); Kestopentaose (4 fru, 1 glc inulin-type fructo-oligosaccharide); Kestotetraose (3 fru, 1 glc inulin-type fructo-oligosaccharide); D-lactate; L-lactate; Lactulose; Lactose; L-leucine; L-lysine; Maltose; Maltohexaose; maltotriose; D-Mannose; mannotriose (beta-1,4); D-Methionine; L-methionine; L-methionyl-L-alanine; L-methionine-R-sulfoxide; L-Methionine Sulfoxide; magnesium; Mn2+; D-Mannitol; Menaquinone 7; Menaquinone 8; Sodium; Nicotinate; Nitrosochloramphenicol; Ammonium; Nitrite; Nitrazepam, Benzalin, Neozepam; O2; Ornithine; Lead; Protoheme; hydrogenphosphate; (R)-Pantothenate; L-proline; Putrescine; Ubiquinone-8; D-ribose; Riboflavin; Salicin; D-glucitol; D-serine; L-serine; Siroheme; sulfate; Spermidine; Stachyose; Succinate; Sucrose; Taurine; taurocholate; taurochenodeoxycholate; Taurodeoxycholic acid; Thiamin; L-threonine; Trehalose; L-tryptophan; Tyramine; L-tyrosine.
Boundary reactions, extracellular space, both ways: uracil; L-valine; Xanthine; aldehydo-D-xylose; Zinc.